AGORA2 Enterococcus faecalis ERV65: Zeatin biosynthesis
Organism: Enterococcus faecalis ERV65
3 reactions and 3 genes.

1. 2-Isopentenyl-diphosphate:ATP delta2-isopentenyltransferase
   ATP + Dimethylallyl diphosphate + H+ ⇌ Isopentenyladenosine-5-triphosphate + Diphosphate  (cytosol)
   Genes: HMPREF1337_RS14430 or WP_002418388.1

2. O-Acetyl-L-serine acetate-lyase (adding N6-substituted adenine)
   O-Acetyl-L-serine + trans-Zeatin ⇌ Acetate + H+ + Lupinate  (cytosol)
   Genes: WP_002363948.1

3. 2-Isopentenyl-diphosphate:ADP delta2-isopentenyltransferase
   ADP + Dimethylallyl diphosphate + H+ ⇌ Isopnetenyladenosine-5-diphosphate + Diphosphate  (cytosol)
   Genes: WP_002418388.1 or HMPREF1337_RS14430

Genes: HMPREF1337_RS14430, WP_002418388.1, WP_002363948.1